Purine metabolism in Blattabacterium sp. (Cryptocercus punctulatus) str. Cpu
Subsystem of Path2Models BMID000000141852, a genome-scale metabolic model of Blattabacterium sp. (Cryptocercus punctulatus) str. Cpu. It holds 57 reactions and 31 genes.
The model assigns no subsystems; reactions are grouped by the KEGG pathway of their KEGG reaction, so a group may be only a fragment of its pathway. Arrows are two-way because the pipeline did not curate directions.

1. ATP:D-ribose-5-phosphate diphosphotransferase (MNXR55861_i), EC 2.7.6.1
   H(+) + AMP + 5-phosphoribosyl diphosphate ⇌ ATP + D-ribose 5-phosphate  (intracellular)
   Genes: BLBCPU_467

2. 5-phosphoribosylamine:diphosphate phospho-alpha-D-ribosyltransferase (glutamate-amidating) (MNXR55597_i), EC 2.4.2.14
   H2O + L-glutamine zwitterion + 5-phosphoribosyl diphosphate ⇌ diphosphate(3-) + 5-phosphonato-D-ribosylaminium(1-) + L-glutamate  (intracellular)
   Genes: BLBCPU_452

3. Xanthosine-5'-phosphate:L-glutamine amido-ligase (AMP-forming) (MNXR32727_i), EC 6.3.4.1, 6.3.5.2
   H2O + 5'-xanthylate(2-) + ATP + L-glutamine zwitterion ⇌ 2 H(+) + diphosphate(3-) + GMP(3-) + AMP + L-glutamate  (intracellular)
   Genes: BLBCPU_447

4. 5'-Phosphoribosylformylglycinamide:L-glutamine amido-ligase (ADP-forming) (MNXR55855_i), EC 6.3.5.3
   H2O + ATP + L-glutamine zwitterion + N(2)-formyl-N(1)-(5-phospho-D-ribosyl)glycinamide(2-) ⇌ H(+) + 2-(Formamido)-N1-(5-prime-phosphoribosyl)acetamidine + ADP + L-glutamate + phosphate  (intracellular)
   Genes: BLBCPU_455

5. 2-(Formamido)-N1-(5-phosphoribosyl)acetamidine cyclo-ligase (ADP-forming) (MNXR55853_i), EC 6.3.3.1
   H(+) + ATP + 2-(Formamido)-N1-(5-prime-phosphoribosyl)acetamidine ⇌ H(+) + 5-amino-1-(5-phosphonato-D-ribosyl)imidazol-3-ium + ADP + phosphate  (intracellular)
   Genes: BLBCPU_451

6. Xanthosine-5'-phosphate:ammonia ligase (AMP-forming) (MNXR2788_i), EC 6.3.4.1, 6.3.5.2
   2 H(+) + diphosphate(3-) + GMP(3-) + AMP ⇌ NH4(+) + 5'-xanthylate(2-) + ATP  (intracellular)
   Genes: BLBCPU_447

7. Urea amidohydrolase (MNXR5297_i), EC 3.5.1.5
   2 H(+) + urea + H2O ⇌ CO(2) + 2 NH4(+)  (intracellular)
   Genes: BLBCPU_470 or BLBCPU_471

8. IMP:NAD+ oxidoreductase (MNXR3100_i), EC 1.1.1.205
   H(+) + NADH(2-) + 5'-xanthylate(2-) ⇌ IMP(2-) + H2O + NAD(+)  (intracellular)
   Genes: BLBCPU_151

9. IMP:L-aspartate ligase (GDP-forming) (MNXR54990_i), EC 6.3.4.4
   H(+) + IMP(2-) + L-aspartate(1-) + GTP ⇌ 2 H(+) + GDP(2-) + N(6)-(1,2-dicarboxylatoethyl)-AMP(4-) + phosphate  (intracellular)
   Genes: BLBCPU_457

10. N6-(1,2-dicarboxyethyl)AMP AMP-lyase (fumarate-forming) (MNXR514_i), EC 4.3.2.2
   AMP + fumarate(2-) ⇌ N(6)-(1,2-dicarboxylatoethyl)-AMP(4-)  (intracellular)
   Genes: BLBCPU_456

11. 2'-Deoxyguanosine 5'-diphosphate:oxidized-thioredoxin 2'-oxidoreductase (MNXR55888_i), EC 1.17.4.1
   thioredoxin + GDP(2-) ⇌ thioredoxin disulfide + H2O + dGDP  (intracellular)
   Genes: BLBCPU_291 or BLBCPU_p004

12. ATP:dGMP phosphotransferase (MNXR55214_i), EC 2.7.4.12, 2.7.4.8
   dGDP + ADP ⇌ ATP + dGMP(2-)  (intracellular)
   Genes: BLBCPU_279

13. 2'-Deoxyguanosine 5'-monophosphate phosphohydrolase (MNXR3881_i), EC 3.1.3.2, 3.1.3.31, 3.1.3.5, 3.1.3.6, 3.6.1.11
   H2O + dGMP(2-) ⇌ 2'-deoxyguanosine + phosphate  (intracellular)
   Genes: BLBCPU_459

14. Deoxyguanosine:orthophosphate ribosyltransferase (MNXR4525_i), EC 2.4.2.1, 2.4.2.4
   guanine + 2-deoxy-alpha-D-ribose 1-phosphate(2-) ⇌ 2'-deoxyguanosine + phosphate  (intracellular)
   Genes: BLBCPU_355

15. ATP:deoxyguanosine 5'-phosphotransferase (MNXR1527_i), EC 2.7.1.113, 2.7.1.74
   H(+) + dGMP(2-) + ADP ⇌ ATP + 2'-deoxyguanosine  (intracellular)
   Genes: BLBCPU_459

16. ATP:dGDP phosphotransferase (MNXR55762_i), EC 2.7.4.6
   H(+) + ATP + dGDP ⇌ dGTP(3-) + ADP  (intracellular)
   Genes: BLBCPU_421

17. Deoxyguanosine 5'-triphosphate:DNA deoxynucleotidyltransferase (DNA-directed) (MNXR14583_i), EC 2.7.7.7
   diphosphate(3-) + DNA ⇌ dGTP(3-) + DNA  (intracellular)
   Genes: BLBCPU_047 or BLBCPU_293 or BLBCPU_309 or BLBCPU_499 or BLBCPU_551

18. dGTP:pyruvate 2-O-phosphotransferase (MNXR59293_i), EC 2.7.1.40
   pyruvate + dGTP(3-) ⇌ H(+) + dGDP + phosphoenolpyruvate  (intracellular)
   Genes: BLBCPU_421

19. ATP:pyruvate 2-O-phosphotransferase (MNXR4545_i), EC 2.7.1.40
   pyruvate + ATP ⇌ H(+) + ADP + phosphoenolpyruvate  (intracellular)
   Genes: BLBCPU_421

20. dATP:pyruvate 2-O-phosphotransferase (MNXR59224_i), EC 2.7.1.40
   pyruvate + dATP ⇌ H(+) + dADP + phosphoenolpyruvate  (intracellular)
   Genes: BLBCPU_421

21. ATP:dADP phosphotransferase (MNXR55765_i), EC 2.7.4.6
   ATP + dADP ⇌ dATP + ADP  (intracellular)
   Genes: BLBCPU_421

22. Deoxyadenosine 5'-triphosphate:DNA deoxynucleotidyltransferase (DNA-directed) (MNXR14582_i), EC 2.7.7.7
   diphosphate(3-) + DNA ⇌ dATP + DNA  (intracellular)
   Genes: BLBCPU_047 or BLBCPU_293 or BLBCPU_309 or BLBCPU_499 or BLBCPU_551

23. 2'-Deoxyadenosine 5'-diphosphate:oxidized-thioredoxin 2'-oxidoreductase (MNXR55886_i), EC 1.17.4.1
   thioredoxin + ADP ⇌ thioredoxin disulfide + H2O + dADP  (intracellular)
   Genes: BLBCPU_291 or BLBCPU_p004

24. ATP:dAMP phosphotransferase (MNXR55198_i), EC 2.7.4.11, 2.7.4.3
   dADP + ADP ⇌ ATP + dAMP  (intracellular)
   Genes: BLBCPU_206

25. 2'-Deoxyadenosine 5'-monophosphate phosphohydrolase (MNXR3879_i), EC 3.1.3.5
   H2O + dAMP ⇌ 2'-deoxyadenosine + phosphate  (intracellular)
   Genes: BLBCPU_459

26. Deoxyadenosine:orthophosphate ribosyltransferase (MNXR4523_i), EC 2.4.2.1, 2.4.2.4
   adenine + 2-deoxy-alpha-D-ribose 1-phosphate(2-) ⇌ 2'-deoxyadenosine + phosphate  (intracellular)
   Genes: BLBCPU_355

27. ATP:deoxyadenosine 5'-phosphotransferase (MNXR1405_i), EC 2.7.1.74, 2.7.1.76
   H(+) + dAMP + ADP ⇌ ATP + 2'-deoxyadenosine  (intracellular)
   Genes: BLBCPU_459

28. GTP:pyruvate 2-O-phosphotransferase (MNXR59149_i), EC 2.7.1.40
   H(+) + pyruvate + GTP ⇌ H(+) + GDP(2-) + phosphoenolpyruvate  (intracellular)
   Genes: BLBCPU_421

29. ATP:GMP phosphotransferase (MNXR55568_i), EC 2.7.4.8
   H(+) + GMP(3-) + ATP ⇌ GDP(2-) + ADP  (intracellular)
   Genes: BLBCPU_279

30. polyribonucleotide:phosphate guanylyltransferase (MNXR59154_i), EC 2.7.7.8
   A 3'-phosphopolynucleotide + phosphate ⇌ GDP(2-) + A 3'-phosphopolynucleotide  (intracellular)
   Genes: BLBCPU_099

31. polyribonucleotide:phosphate adenylyltransferase (MNXR59152_i), EC 2.7.7.8
   A 3'-phosphopolynucleotide + phosphate ⇌ A 3'-phosphopolynucleotide + ADP  (intracellular)
   Genes: BLBCPU_099

32. ATP:polynucleotide adenylyltransferase (MNXR59150_i), EC 2.7.7.19, 2.7.7.48, 2.7.7.6
   ATP + A 3'-phosphopolynucleotide ⇌ diphosphate(3-) + A 3'-phosphopolynucleotide  (intracellular)
   Genes: BLBCPU_170 or BLBCPU_171 or BLBCPU_253

33. GTP:RNA guanylyltransferase (DNA-directed) (MNXR59156_i), EC 2.7.7.48, 2.7.7.6
   A 3'-phosphopolynucleotide + GTP ⇌ diphosphate(3-) + A 3'-phosphopolynucleotide  (intracellular)
   Genes: BLBCPU_170 or BLBCPU_171 or BLBCPU_253

34. ATP:GDP phosphotransferase (MNXR55757_i), EC 2.7.4.6, 2.7.4.8
   H(+) + GTP + ADP ⇌ ATP + GDP(2-)  (intracellular)
   Genes: BLBCPU_421

35. Inosine 5'-monophosphate phosphohydrolase (MNXR3873_i), EC 3.1.3.1, 3.1.3.31, 3.1.3.5
   inosine + phosphate ⇌ IMP(2-) + H2O  (intracellular)
   Genes: BLBCPU_459

36. IMP 1,2-hydrolase (decyclizing) (MNXR3099_i), EC 2.1.2.3, 3.5.4.10
   IMP(2-) + H2O ⇌ 5-formamido-1-(5-phospho-D-ribosyl)imidazole-4-carboxamide(2-)  (intracellular)
   Genes: BLBCPU_449

37. 10-Formyltetrahydrofolate:5'-phosphoribosyl-5-amino-4-imidazolecarboxamide formyltransferase (MNXR588_i), EC 2.1.2.3
   10-formyltetrahydrofolate(2-) + 5-amino-1-(5-phospho-D-ribosyl)imidazole-4-carboxamide(2-) ⇌ 5-formamido-1-(5-phospho-D-ribosyl)imidazole-4-carboxamide(2-) + (6S)-5,6,7,8-tetrahydrofolate  (intracellular)
   Genes: BLBCPU_449 or BLBCPU_450

38. 5-formaminoimidazole-4-carboxamide-1-beta-D-ribofuranosyl 5'-monophosphate synthetase (MNXR589_i), EC 6.3.4.-
   ATP + 5-amino-1-(5-phospho-D-ribosyl)imidazole-4-carboxamide(2-) + formate ⇌ 5-formamido-1-(5-phospho-D-ribosyl)imidazole-4-carboxamide(2-) + ADP + phosphate  (intracellular)
   Genes: BLBCPU_449

39. 10-Formyltetrahydrofolate:5'-phosphoribosylglycinamide formyltransferase (MNXR2551_i), EC 2.1.2.2
   H(+) + N(2)-formyl-N(1)-(5-phospho-D-ribosyl)glycinamide(2-) + (6S)-5,6,7,8-tetrahydrofolate ⇌ 10-formyltetrahydrofolate(2-) + N(1)-(5-phospho-D-ribosyl)glycinamide(1-)  (intracellular)
   Genes: BLBCPU_450 or BLBCPU_449

40. 5-Phospho-D-ribosylamine:glycine ligase (ADP-forming) (MNXR4421_i), EC 6.3.4.13
   H(+) + N(1)-(5-phospho-D-ribosyl)glycinamide(1-) + ADP + phosphate ⇌ glycine + ATP + 5-phosphonato-D-ribosylaminium(1-)  (intracellular)
   Genes: BLBCPU_448

41. Xanthosine 5'-phosphate phosphohydrolase (MNXR3872_i), EC 3.1.3.5
   H2O + 5'-xanthylate(2-) ⇌ xanthosine + phosphate  (intracellular)
   Genes: BLBCPU_459

42. Xanthosine:orthophosphate ribosyltransferase (MNXR4528_i), EC 2.4.2.-, 2.4.2.1
   9H-xanthine + alpha-D-ribose 1-phosphate(2-) ⇌ xanthosine + phosphate  (intracellular)
   Genes: BLBCPU_355

43. Guanosine 5'-monophosphate phosphohydrolase (MNXR3882_i), EC 3.1.3.1, 3.1.3.2, 3.1.3.25, 3.1.3.31, 3.1.3.5, 3.1.3.6, 3.6.1.11
   guanosine + phosphate ⇌ GMP(3-) + H2O  (intracellular)
   Genes: BLBCPU_459

44. 1-(5'-Phosphoribosyl)-5-amino-4-(N-succinocarboxamide)-imidazole AMP-lyase (MNXR515_i), EC 4.3.2.2
   (2S)-2-[5-amino-1-(5-O-phosphonato-beta-D-ribosyl)imidazole-4-carboxamido]succinate ⇌ 5-amino-1-(5-phospho-D-ribosyl)imidazole-4-carboxamide(2-) + fumarate(2-)  (intracellular)
   Genes: BLBCPU_456

45. 1-(5-Phosphoribosyl)-5-amino-4-carboxyimidazole:L-aspartate ligase (ADP-forming) (MNXR4425_i), EC 6.3.2.6
   H(+) + (2S)-2-[5-amino-1-(5-O-phosphonato-beta-D-ribosyl)imidazole-4-carboxamido]succinate + ADP + phosphate ⇌ ATP + L-aspartate(1-) + 5-amino-1-(5-phosphonato-D-ribosyl)imidazole-4-carboxylate  (intracellular)
   Genes: BLBCPU_453

46. 5-carboxyamino-1-(5-phospho-D-ribosyl)imidazole carboxymutase (MNXR591_i), EC 5.4.99.18
   5-amino-1-(5-phosphonato-D-ribosyl)imidazole-4-carboxylate ⇌ 5-carboxylatoamino-1-(5-O-phosphonato-D-ribosyl)imidazole(3-)  (intracellular)
   Genes: BLBCPU_454

47. ATP:ADP phosphatransferase (MNXR883_i), EC 2.4.2.12, 2.7.4.6, 3.6.4.10
   ATP + ADP ⇌ ATP + ADP  (intracellular)
   Genes: BLBCPU_421

48. ATP:AMP phosphotransferase (MNXR479_i), EC 2.7.4.3
   AMP + ATP ⇌ 2 ADP  (intracellular)
   Genes: BLBCPU_206

49. Deoxyinosine:orthophosphate ribosyltransferase (MNXR4527_i), EC 2.4.2.1, 2.4.2.4
   hypoxanthine + 2-deoxy-alpha-D-ribose 1-phosphate(2-) ⇌ phosphate + 2'-deoxyinosine  (intracellular)
   Genes: BLBCPU_355

50. ATP:IDP phosphotransferase (MNXR55766_i), EC 2.7.4.6
   H(+) + ATP + IDP ⇌ ITP(3-) + ADP  (intracellular)
   Genes: BLBCPU_421

51. ATP:dIDP phosphotransferase (MNXR55758_i), EC 2.7.4.6
   dIDP + ATP ⇌ dITP + ADP  (intracellular)
   Genes: BLBCPU_421

52. ATP:adenosine 5'-phosphotransferase (MNXR486_i), EC 2.7.1.20, 2.7.1.74
   H(+) + AMP + ADP ⇌ adenosine + ATP  (intracellular)
   Genes: BLBCPU_459

53. Adenosine 5'-monophosphate phosphohydrolase (MNXR3880_i), EC 3.1.3.1, 3.1.3.2, 3.1.3.31, 3.1.3.5, 3.1.3.6, 3.6.1.11, 3.6.1.5, 3.6.1.9
   adenosine + phosphate ⇌ AMP + H2O  (intracellular)
   Genes: BLBCPU_459

54. Adenosine:phosphate alpha-D-ribosyltransferase (MNXR4522_i), EC 2.4.2.1, 2.4.2.28
   adenosine + phosphate ⇌ adenine + alpha-D-ribose 1-phosphate(2-)  (intracellular)
   Genes: BLBCPU_355

55. Adenosine ribohydrolase (MNXR56080_i), EC 3.2.2.1, 3.2.2.7, 3.2.2.8
   H2O + adenosine ⇌ adenine + beta-D-ribose  (intracellular)
   Genes: BLBCPU_355

56. inosine:phosphate alpha-D-ribosyltransferase (MNXR4526_i), EC 2.4.2.1, 2.4.2.15, 2.4.2.44
   hypoxanthine + alpha-D-ribose 1-phosphate(2-) ⇌ inosine + phosphate  (intracellular)
   Genes: BLBCPU_355

57. guanosine:phosphate alpha-D-ribosyltransferase (MNXR4524_i), EC 2.4.2.1, 2.4.2.15
   guanine + alpha-D-ribose 1-phosphate(2-) ⇌ guanosine + phosphate  (intracellular)
   Genes: BLBCPU_355

Genes: BLBCPU_467, BLBCPU_291, BLBCPU_p004, BLBCPU_452, BLBCPU_448, BLBCPU_450, BLBCPU_449, BLBCPU_451, BLBCPU_456, BLBCPU_453, BLBCPU_099, BLBCPU_170, BLBCPU_171, BLBCPU_253, BLBCPU_047, BLBCPU_293, BLBCPU_309, BLBCPU_499, BLBCPU_551, BLBCPU_421, BLBCPU_206, BLBCPU_457, BLBCPU_459, BLBCPU_355, BLBCPU_151, BLBCPU_447, BLBCPU_279, BLBCPU_470, BLBCPU_471, BLBCPU_455, BLBCPU_454